Membrane Lipid Metabolism in an organism or community that the file does not name
Subsystem of ModelinRefCondition_dhap (SystemsBioinformatics/cbmpy), a genome-scale metabolic model of an organism or community that the file does not name. It holds 3 reactions.
The model file names no subsystems; reactions are grouped by the subsystem or pathway that their identifiers have in BiGG, VMH, KEGG or MetaCyc, so a group may be only a fragment of its pathway.

- H+ + Malonyl-[acyl-carrier protein] + Acetyl-ACP => CO2 + Acetoacetyl-ACP + acyl carrier protein in the cytosol. beta-ketoacyl-ACP synthase (EC 2.3.1.-, 2.3.1.179, 2.3.1.180), no gene assigned.
- acyl carrier protein + Malonyl-CoA <=> Malonyl-[acyl-carrier protein] + CoA in the cytosol. Malonyl-CoA-ACP transacylase (EC 2.3.1.-, 2.3.1.0, 2.3.1.39), no gene assigned.
- H+ + Malonyl-[acyl-carrier protein] + Acetyl-CoA => CO2 + Acetoacetyl-ACP + CoA in the cytosol. beta-ketoacyl-ACP synthase (2) (EC 2.3.1.180), no gene assigned.